One subsystem of AGORA2 Clostridioides difficile 6503, a genome-scale metabolic model of Clostridioides difficile 6503, version 2.01: 10 reactions and 14 genes.

1. 4-Hydroxy-L-threonine synthase, EC 4.2.3.1
   H2O + O-Phospho-4-hydroxy-L-threonine → 4-Hydroxy-L-threonine + phosphate  (cytosol)
   Genes: WP_038811345.1 or CDF6503_RS0111730

2. 4-Hydroxy-L-threonine decarboxylase
   4-Hydroxy-L-threonine + H+ ⇌ 3-Aminopropane-1,2-diol + CO2  (cytosol)
   Genes: WP_022617147.1

3. Erythrose 4-phosphate dehydrogenase, EC 1.2.1.72
   D-Erythrose 4-phosphate + H2O + NAD+ ⇌ 4-Phospho-D-erythronate + 2 H+ + NADH  (cytosol)
   Genes: 691160.5.2106.peg

4. Erythronate 4-phosphate (4per) dehydrogenase, EC 1.1.1.290
   4-Phospho-D-erythronate + NAD+ ⇌ H+ + NADH + 2-Oxo-3-hydroxy-4-phosphobutanoate  (cytosol)
   Genes: 691160.5.67_4.peg or 691160.5.68_4.peg

5. Pyridoxine biosynthesis glutamine amidotransferase, EC 2.4.2.-
   Glyceraldehyde 3-phosphate + L-glutamine + D-ribulose 5-phosphate(2-) → L-glutamate + 3 H2O + H+ + phosphate + Pyridoxal 5-phosphate  (cytosol)

6. Pyridoxamine Kinase, EC 2.7.1.35
   ATP + Pyridoxamine → ADP + H+ + Pyridoxamine 5-phosphate  (cytosol)
   Genes: CDF6503_RS0106000 or (CDF6503_RS0111735 or thrB [WP_009897262.1])

7. Pyridoxamine 5-Phosphate Oxidase, EC 1.4.3.5
   H2O + O2 + Pyridoxamine 5-phosphate → Hydrogen peroxide + Ammonium + Pyridoxal 5-phosphate  (cytosol)
   Genes: WP_003425176.1

8. Pyridoxal Dehydrogenase, EC 1.2.3.8
   H2O + O2 + Pyridoxal → 4-pyridoxate + Hydrogen peroxide  (cytosol)
   Genes: WP_038811509.1 or WP_038810744.1 or WP_038810747.1

9. Pyridoxal Kinase, EC 2.7.1.35
   ATP + Pyridoxal → ADP + H+ + Pyridoxal 5-phosphate  (cytosol)
   Genes: 691160.5.1242_11.peg

10. Pyridoxine Kinase, EC 2.7.1.35
   ATP + Pyridoxine → ADP + H+ + Pyridoxine 5-phosphate  (cytosol)
   Genes: CDF6503_RS0106000 or (CDF6503_RS0111735 or thrB [WP_009897262.1])

Genes: WP_038811345.1, CDF6503_RS0111730, 691160.5.2106.peg, WP_022617147.1, 691160.5.67_4.peg, 691160.5.68_4.peg, WP_003425176.1, CDF6503_RS0106000, CDF6503_RS0111735, thrB, WP_038811509.1, WP_038810744.1, WP_038810747.1, 691160.5.1242_11.peg

Subsystem: Vitamin B6 metabolism